Selenoamino acid metabolism in Mus musculus
Subsystem of 1752-0509-4-140-s5 (pvilaca/metabolicmodels), a genome-scale metabolic model of Mus musculus. It holds 12 reactions and 17 genes.

1. Se-Adenosylselenohomocysteine hydrolase (SEAHCYSHYD), EC 3.3.1.1
   H2O + Se-Adenosylselenohomocysteine -> Adenosine + Selenohomocysteine  (cytosol)
   Genes: (Ahcyl2) or (Ahcy) or (Ahcyl1) or (Ahcyl1)

2. Selanocystathionine beta-synthase (SELCYSTS), EC 4.2.1.22
   Selenohomocysteine + ser-L(c) -> H2O + Selenocystathionine  (cytosol)
   Genes: Cbs

3. Selanocystathionine g-lyase (SELCYSTGL), EC 4.4.1.1
   H2O + Selenocystathionine -> 2-Oxobutanoate + Ammonium + Selenocysteine  (cytosol)
   Genes: (Cth) or (Cth)

4. Selenocysteine lyase (SELCYSLY)
   Dithiothreitol + Selenocysteine -> ala-L(c) + Oxidized dithiothreitol + H+ + Selenide  (cytosol)
   Genes: Scly

5. Selenophosphate synthase (SELNPS), EC 2.7.9.3
   ATP C10H12N5O13P3 + H2O + Selenide -> AMP C10H12N5O7P + Phosphate + Selenophosphate  (cytosol)
   Genes: (Sephs1) or (Sephs2)

6. Selenocysteine lyase (SELCYSLY2)
   Pyridoxine 5'-phosphate + Selenocysteine -> ala-L(c) + H+ + Pyridoxal 5'-phosphate + Selenide  (cytosol)
   Genes: Scly

7. Se-adenosyl-seleno-L-homocysteine nuclear transport (SEAHCYStn)
   Se-Adenosylselenohomocysteine [cytosol] <-> Se-Adenosylselenohomocysteine [nucleus]

8. Selenate adenylyltransferase (SELADT), EC 2.7.7.4
   ATP C10H12N5O13P3 + H+ + Selenate -> Adenylylselenate + Diphosphate  (cytosol)
   Genes: (Papss1) or (Papss2)

9. Adenylyl-selenate kinase (ADSELK), EC 2.7.1.25
   Adenylylselenate + ATP C10H12N5O13P3 -> 3'-Phosphoadenylylselenate + ADP C10H12N5O10P2 + H+  (cytosol)
   Genes: (Papss1) or (Papss2)

10. Selenomethionine adenosyltransferase (SELMETAT), EC 2.5.1.6
   ATP C10H12N5O13P3 + H2O + Selenomethionine -> Phosphate + Diphosphate + Se-Adenosylselenomethionine  (cytosol)
   Genes: (Mat1a) or (Mat2b and Mat2a) or (Mat2b and Mat2a)

11. Se-adenosyl-seleno-L-methionine nuclear transport (SEASMETtn)
   Se-Adenosylselenomethionine [cytosol] <-> Se-Adenosylselenomethionine [nucleus]

12. DNA (cytosine-5-)-methyltransferase, nucleus (DNAMTSEn)
   DNA + Se-Adenosylselenomethionine -> DNA 5-methylcytosine + H+ + Se-Adenosylselenohomocysteine  (nucleus)
   Genes: (Trdmt1) or (Dnmt3a) or (Trdmt1) or (Trdmt1) or (Dnmt3a) or (Dnmt3b) or (Trdmt1) or (Dnmt3b) or (Dnmt3b) or (Dnmt3a) or (Dnmt1) or (Trdmt1) or (Dnmt3b) or (Dnmt3a) or (Trdmt1)